One subsystem of EMBL GEMs Prevotella copri DSM 18205, a genome-scale metabolic model of Prevotella copri DSM 18205: 4 reactions and 2 genes.
The model file names no subsystems; reactions are grouped by the subsystem or pathway that their identifiers have in BiGG, VMH, KEGG or MetaCyc, so a group may be only a fragment of its pathway.

1. Dihydrodipicolinate reductase (NADH) reversible, EC 1.3.1.26
   2,3-Dihydrodipicolinate + H+ + Nicotinamide adenine dinucleotide - reduced <=> Nicotinamide adenine dinucleotide + 2,3,4,5-Tetrahydrodipicolinate  (cytosol)
   Genes: dapB [WP_006848940_1]

2. L-2,3,4,5-tetrahydrodipicolinate N2-acetyltransferase, EC 2.3.1.89
   Acetyl-CoA + H2O + 2,3,4,5-Tetrahydrodipicolinate => Coenzyme A + N-Acetyl-L-2-amino-6-oxopimelate  (cytosol)

3. E N-acetyl-L,L-diaminopimelate aminotransferase, EC 2.6.1.-
   L-Glutamate + N-Acetyl-L-2-amino-6-oxopimelate <=> 2-Oxoglutarate + N6-Acetyl-LL-2,6-diaminoheptanedioate  (cytosol)
   Genes: LK433_RS00765 [WP_006847535_1]

4. N-acetyl-L,L-diaminopimelate deacetylase, EC 3.5.1.47
   H2O + N6-Acetyl-LL-2,6-diaminoheptanedioate <=> LL-2,6-Diaminoheptanedioate + Acetate  (cytosol)

Subsystem: Lysine biosynthesis